Escherichia_coli_O157:H7_str._Sakai_Metacyc (JunGeng/Microbiota-D3): flavin biosynthesis III (fungi)
Organism: Escherichia coli O157:H7 str. Sakai
7 reactions and 7 genes.

1. GTP cyclohydrolase II (GTP-CYCLOHYDRO-II-RXN), EC 3.5.4.25
   GTP + 3 H2O → 2,5-diamino-6-(5-phospho-D-ribosylamino)pyrimidin-4(3H)-one + formate + diphosphate + 2 H+  (system)
   Genes: ribA

2. 3,4-dihydroxy-2-butanone-4-phosphate synthase;3,4-dihydroxy-2-butanone 4-phosphate synthase;3,4 dihydroxy-2-butanone-4-phosphate synthase (DIOHBUTANONEPSYN-RXN), EC 4.1.99.12
   D-ribulose 5-phosphate → 1-deoxy-L-glycero-tetrulose 4-phosphate + formate + H+  (system)
   Genes: ribB

3. 6,7-dimethyl-8-ribityllumazine synthase (LUMAZINESYN-RXN), EC 2.5.1.78
   5-amino-6-(D-ribitylamino)uracil + 1-deoxy-L-glycero-tetrulose 4-phosphate → 6,7-dimethyl-8-(1-D-ribityl)lumazine + H+ + phosphate + 2 H2O  (system)
   Genes: ribE

4. riboflavine synthetase;riboflavin synthase;riboflaving synthase (RIBOFLAVIN-SYN-RXN), EC 2.5.1.9
   2 6,7-dimethyl-8-(1-D-ribityl)lumazine + H+ → 5-amino-6-(D-ribitylamino)uracil + riboflavin  (system)
   Genes: ribC

5. riboflavin kinase (RIBOFLAVINKIN-RXN), EC 2.7.1.26
   ATP + riboflavin → ADP + FMN + H+  (system)
   Genes: ribF

6. FAD synthetase;FMN adenylyltransferase (FADSYN-RXN), EC 2.7.7.2
   ATP + FMN + H+ → FAD + diphosphate  (system)
   Genes: ribF

7. 5-amino-6-(5-phospho-D-ribitylamino)uracil phosphatase (RIBOPHOSPHAT-RXN), EC 3.1.3.104
   5-amino-6-(5-phospho-D-ribitylamino)uracil + H2O → 5-amino-6-(D-ribitylamino)uracil + phosphate  (system)
   Genes: ybjI or yigB